One subsystem of azo_vine (PNNL-CompBio/CONCERTO), a genome-scale metabolic model of an organism or community that the file does not name: 4 reactions and 5 genes.

1. Glyoxalate carboligase, EC 4.1.1.47
   H+ + 2 Glyoxylate => 2-Hydroxy-3-oxopropanoate + CO2  (cytosol)
   Genes: Avin_43400

2. Glycolate dehydrogenase (NAD), EC 1.1.1.26, 1.1.1.29, 1.1.1.79
   H+ + Glyoxylate + NADH => Glycolate + NAD+  (cytosol)
   Genes: Avin_05260 or Avin_26910 or Avin_30550

3. Glycolate dehydrogenase (NADP), EC 1.1.1.79
   H+ + Glyoxylate + NADPH => Glycolate + NADP+  (cytosol)
   Genes: Avin_05260 or Avin_26910 or Avin_30550

4. Glycerate kinase, EC 2.7.1.31
   ATP + (R)-Glycerate => H+ + 3-Phospho-D-glycerate + ADP  (cytosol)
   Genes: Avin_43390

Subsystem: Glyoxylate Metabolism